# Pentose and glucuronate interconversions - Sphingomonas sp. gentR
KEGG pathway spge00040
Organism: Sphingomonas sp. gentR
Projected from a reference pathway through KEGG orthologs, so not all of it need apply to this organism.
Only part of this genome's gene assignments is listed here.
Class: Metabolism > Carbohydrate metabolism

Reactions
  D-Xylulose <=> D-Xylulose 5-phosphate. ATP + D-Xylulose <=> ADP + D-Xylulose 5-phosphate (R01639, EC 2.7.1.17). Catalysed by xylulokinase: xylB (V3I01_08990).
